agita_genomic (mishakula-group/Dechloromonas_agitata_GSM): palmitate biosynthesis I (type I fatty acid synthase)
Organism: an organism or community that the file does not name
38 reactions and 17 genes.

1. (3R)-3-Hydroxybutanoyl-[acyl-carrier-protein] hydro-lyase, EC 2.3.1.86
   D-3-Hydroxyhexanoyl-[acp]-c0 <=> H2O-c0 + (2E)-Hexenoyl-[acp]-c0  (cytosol)
   Genes: NZ_KI912532_1_2278586_2280244 or NZ_KI912532_1_2838980_2838549 or NZ_KI912532_1_3248902_3250452 or NZ_KI912532_1_615450_613840

2. (3R)-3-Hydroxypalmitoyl-[acyl-carrier-protein] hydro-lyase, EC 2.3.1.86
   R-3-hydroxypalmitoyl-acyl-carrierprotein--c0 <=> H2O-c0 + (2E)-Hexadecenoyl-[acp]-c0  (cytosol)
   Genes: NZ_KI912532_1_2278586_2280244 or NZ_KI912532_1_2838980_2838549 or NZ_KI912532_1_3248902_3250452 or NZ_KI912532_1_615450_613840

3. (3R)-3-Hydroxybutanoyl-[acyl-carrier-protein] hydro-lyase, EC 2.3.1.86
   (R)-3-Hydroxydecanoyl-[acyl-carrier protein]-c0 <=> H2O-c0 + (2E)-Decenoyl-[acp]-c0  (cytosol)
   Genes: NZ_KI912532_1_2278586_2280244 or NZ_KI912532_1_2838980_2838549 or NZ_KI912532_1_3248902_3250452 or NZ_KI912532_1_615450_613840

4. (3R)-3-Hydroxypalmitoyl-[acyl-carrier-protein] hydro-lyase, EC 2.3.1.86
   (R)-3-Hydroxytetradecanoyl-[acyl-carrier-protein]-c0 <=> H2O-c0 + (2E)-Tetradecenoyl-[acp]-c0  (cytosol)
   Genes: NZ_KI912532_1_2278586_2280244 or NZ_KI912532_1_2838980_2838549 or NZ_KI912532_1_3248902_3250452 or NZ_KI912532_1_615450_613840

5. Dodecanoyl-[acyl-carrier-protein] hydrolase, EC 3.1.2.21
   H2O-c0 + Dodecanoyl-ACP => H+-c0 + ACP-c0 + ddca  (cytosol)
   Genes: NZ_KI912532_1_143149_141098 or NZ_KI912532_1_2024829_2026937 or NZ_KI912532_1_224895_222478 or NZ_KI912532_1_2482969_2480840 or NZ_KI912532_1_2550256_2552613

6. acetyl-CoA:[acyl-carrier-protein] S-acetyltransferase, EC 2.3.1.180
   Acetyl-CoA-c0 + ACP-c0 <=> CoA-c0 + Acetyl-ACP-c0  (cytosol)
   Genes: NZ_KI912532_1_2278586_2280244 or NZ_KI912532_1_2698540_2699496 or NZ_KI912532_1_3248902_3250452 or NZ_KI912532_1_615450_613840

7. Acyl-[acyl-carrier-protein]:malonyl-[acyl-carrier-protein] C-acyltransferase (decarboxylating), EC 2.3.1.179, 2.3.1.41
   H+-c0 + Malonyl-acyl-carrierprotein--c0 + Acetyl-ACP-c0 => CO2-c0 + Acetoacetyl-ACP-c0 + ACP-c0  (cytosol)
   Genes: NZ_KI912532_1_2278586_2280244 or NZ_KI912532_1_2698540_2699496 or NZ_KI912532_1_2701574_2702806 or NZ_KI912532_1_3248902_3250452 or NZ_KI912532_1_615450_613840 or NZ_KI912532_1_937636_936392

8. Malonyl-CoA:[acyl-carrier-protein] S-malonyltransferase, EC 2.3.1.39
   Malonyl-CoA-c0 + ACP-c0 => CoA-c0 + Malonyl-acyl-carrierprotein--c0  (cytosol)
   Genes: NZ_KI912532_1_2278586_2280244 or NZ_KI912532_1_2699523_2700380 or NZ_KI912532_1_3248902_3250452 or NZ_KI912532_1_615450_613840

9. Octanoyl-[acyl-carrier protein]:malonyl-[acyl-carrier-protein] C-acyltransferase (decarboxylating), EC 2.3.1.179, 2.3.1.41
   H+-c0 + Octanoyl-ACP + Malonyl-acyl-carrierprotein--c0 => CO2-c0 + 3-oxodecanoyl-acp-c0 + ACP-c0  (cytosol)
   Genes: NZ_KI912532_1_2278586_2280244 or NZ_KI912532_1_2698540_2699496 or NZ_KI912532_1_2701574_2702806 or NZ_KI912532_1_3248902_3250452 or NZ_KI912532_1_615450_613840 or NZ_KI912532_1_937636_936392

10. (3R)-3-Hydroxydecanoyl-[acyl-carrier-protein]:NADP+ oxidoreductase, EC 1.1.1.100
   H+-c0 + NADPH-c0 + 3-oxodecanoyl-acp-c0 => NADP-c0 + (R)-3-Hydroxydecanoyl-[acyl-carrier protein]-c0  (cytosol)
   Genes: NZ_KI912532_1_1567951_1567211 or NZ_KI912532_1_2278586_2280244 or NZ_KI912532_1_2700445_2701182 or NZ_KI912532_1_3248902_3250452 or NZ_KI912532_1_615450_613840

11. (3R)-3-Hydroxypalmitoyl-[acyl-carrier-protein]:NADP+ oxidoreductase, EC 1.1.1.100
   NADP-c0 + R-3-hydroxypalmitoyl-acyl-carrierprotein--c0 <=> H+-c0 + NADPH-c0 + 3-oxohexadecanoyl-acp-c0  (cytosol)
   Genes: NZ_KI912532_1_1567951_1567211 or NZ_KI912532_1_2278586_2280244 or NZ_KI912532_1_2700445_2701182 or NZ_KI912532_1_3248902_3250452 or NZ_KI912532_1_615450_613840

12. Butyryl-[acyl-carrier protein]:malonyl-CoA C-acyltransferase(decarboxylating, oxoacyl- and enoyl-reducing), EC 1.3.1.9
   H+-c0 + NADH-c0 + But-2-enoyl-[acyl-carrier protein]-c0 => NAD-c0 + Butyryl-ACP  (cytosol)
   Genes: NZ_KI912532_1_1936474_1935722 or NZ_KI912532_1_2278586_2280244 or NZ_KI912532_1_2784610_2785392 or NZ_KI912532_1_3248902_3250452 or NZ_KI912532_1_615450_613840

13. butyryl-[acyl-carrier protein]:malonyl-[acyl-carrier-protein] C-acyltransferase (decarboxylating), EC 2.3.1.179, 2.3.1.41
   H+-c0 + Butyryl-ACP + Malonyl-acyl-carrierprotein--c0 => CO2-c0 + 3-Oxohexanoyl-[acp]-c0 + ACP-c0  (cytosol)
   Genes: NZ_KI912532_1_2278586_2280244 or NZ_KI912532_1_2698540_2699496 or NZ_KI912532_1_2701574_2702806 or NZ_KI912532_1_3248902_3250452 or NZ_KI912532_1_615450_613840 or NZ_KI912532_1_937636_936392

14. (3R)-3-Hydroxyhexanoyl-[acyl-carrier-protein]:NADP+ oxidoreductase, EC 1.1.1.100
   NADP-c0 + D-3-Hydroxyhexanoyl-[acp]-c0 <=> H+-c0 + NADPH-c0 + 3-Oxohexanoyl-[acp]-c0  (cytosol)
   Genes: NZ_KI912532_1_1567951_1567211 or NZ_KI912532_1_2278586_2280244 or NZ_KI912532_1_2700445_2701182 or NZ_KI912532_1_3248902_3250452 or NZ_KI912532_1_615450_613840

15. Tetradecanoyl-[acyl-carrier protein]:malonyl-CoA C-acyltransferase(decarboxylating, oxoacyl- and enoyl-reducing), EC 1.3.1.9
   H+-c0 + NADH-c0 + (2E)-Tetradecenoyl-[acp]-c0 => NAD-c0 + Myristoyl-ACP  (cytosol)
   Genes: NZ_KI912532_1_1936474_1935722 or NZ_KI912532_1_2278586_2280244 or NZ_KI912532_1_2784610_2785392 or NZ_KI912532_1_3248902_3250452 or NZ_KI912532_1_615450_613840

16. Tetradecanoyl-[acyl-carrier protein]:malonyl-[acyl-carrier-protein] C-acyltransferase (decarboxylating), EC 2.3.1.179, 2.3.1.41
   H+-c0 + Myristoyl-ACP + Malonyl-acyl-carrierprotein--c0 => CO2-c0 + 3-oxohexadecanoyl-acp-c0 + ACP-c0  (cytosol)
   Genes: NZ_KI912532_1_2278586_2280244 or NZ_KI912532_1_2698540_2699496 or NZ_KI912532_1_2701574_2702806 or NZ_KI912532_1_3248902_3250452 or NZ_KI912532_1_615450_613840 or NZ_KI912532_1_937636_936392

17. Tetradecanoyl-[acyl-carrier protein]:malonyl-CoA C-acyltransferase(decarboxylating, oxoacyl- and enoyl-reducing and thioester-hydrolysing), EC 2.3.1.85, 2.3.1.86
   NADP-c0 + Myristoyl-ACP => H+-c0 + NADPH-c0 + (2E)-Tetradecenoyl-[acp]-c0  (cytosol)
   Genes: NZ_KI912532_1_2278586_2280244 or NZ_KI912532_1_2784610_2785392 or NZ_KI912532_1_3248902_3250452 or NZ_KI912532_1_615450_613840 Closed in the default model.

18. Dodecanoyl-[acyl-carrier protein]:malonyl-CoA C-acyltransferase(decarboxylating, oxoacyl- and enoyl-reducing), EC 1.3.1.9
   H+-c0 + NADH-c0 + (2E)-Dodecenoyl-[acp]-c0 => NAD-c0 + Dodecanoyl-ACP  (cytosol)
   Genes: NZ_KI912532_1_1936474_1935722 or NZ_KI912532_1_2278586_2280244 or NZ_KI912532_1_2784610_2785392 or NZ_KI912532_1_3248902_3250452 or NZ_KI912532_1_615450_613840

19. dodecanoyl-[acyl-carrier-protein]:malonyl-[acyl-carrier-protein] C-acyltransferase (decarboxylating), EC 2.3.1.179, 2.3.1.41
   H+-c0 + Dodecanoyl-ACP + Malonyl-acyl-carrierprotein--c0 => CO2-c0 + 3-oxotetradecanoyl-acp-c0 + ACP-c0  (cytosol)
   Genes: NZ_KI912532_1_2278586_2280244 or NZ_KI912532_1_2698540_2699496 or NZ_KI912532_1_2701574_2702806 or NZ_KI912532_1_3248902_3250452 or NZ_KI912532_1_615450_613840 or NZ_KI912532_1_937636_936392

20. (3R)-3-Hydroxytetradecanoyl-[acyl-carrier-protein]:NADP+ oxidoreductase, EC 1.1.1.100
   NADP-c0 + (R)-3-Hydroxytetradecanoyl-[acyl-carrier-protein]-c0 <=> H+-c0 + NADPH-c0 + 3-oxotetradecanoyl-acp-c0  (cytosol)
   Genes: NZ_KI912532_1_1567951_1567211 or NZ_KI912532_1_2278586_2280244 or NZ_KI912532_1_2700445_2701182 or NZ_KI912532_1_3248902_3250452 or NZ_KI912532_1_615450_613840

21. Octanoyl-[acyl-carrier protein]:malonyl-CoA C-acyltransferase(decarboxylating, oxoacyl- and enoyl-reducing), EC 1.3.1.9
   H+-c0 + NADH-c0 + (2E)-Octenoyl-[acp]-c0 => NAD-c0 + Octanoyl-ACP  (cytosol)
   Genes: NZ_KI912532_1_1936474_1935722 or NZ_KI912532_1_2278586_2280244 or NZ_KI912532_1_2784610_2785392 or NZ_KI912532_1_3248902_3250452 or NZ_KI912532_1_615450_613840

22. fatty-acyl-ACP hydrolase, EC 3.1.2.14
   H2O-c0 + Octanoyl-ACP => H+-c0 + ACP-c0 + octanoate-c0  (cytosol)

23. Hexanoyl-[acyl-carrier protein]:malonyl-CoA C-acyltransferase(decarboxylating, oxoacyl- and enoyl-reducing), EC 1.3.1.9
   H+-c0 + NADH-c0 + (2E)-Hexenoyl-[acp]-c0 => NAD-c0 + Hexanoyl-ACP  (cytosol)
   Genes: NZ_KI912532_1_1936474_1935722 or NZ_KI912532_1_2278586_2280244 or NZ_KI912532_1_2784610_2785392 or NZ_KI912532_1_3248902_3250452 or NZ_KI912532_1_615450_613840

24. hexanoyl-[acyl-carrier protein]:malonyl-[acyl-carrier-protein] C-acyltransferase (decarboxylating), EC 2.3.1.179, 2.3.1.41
   H+-c0 + Hexanoyl-ACP + Malonyl-acyl-carrierprotein--c0 => CO2-c0 + 3-oxooctanoyl-acp-c0 + ACP-c0  (cytosol)
   Genes: NZ_KI912532_1_2278586_2280244 or NZ_KI912532_1_2698540_2699496 or NZ_KI912532_1_2701574_2702806 or NZ_KI912532_1_3248902_3250452 or NZ_KI912532_1_615450_613840 or NZ_KI912532_1_937636_936392

25. (3R)-3-Hydroxyoctanoyl-[acyl-carrier-protein]:NADP+ oxidoreductase, EC 1.1.1.100
   NADP-c0 + (R)-3-Hydroxyoctanoyl-[acyl-carrier protein]-c0 <=> H+-c0 + NADPH-c0 + 3-oxooctanoyl-acp-c0  (cytosol)
   Genes: NZ_KI912532_1_1567951_1567211 or NZ_KI912532_1_2278586_2280244 or NZ_KI912532_1_2700445_2701182 or NZ_KI912532_1_3248902_3250452 or NZ_KI912532_1_615450_613840

26. Decanoyl-[acyl-carrier protein]:malonyl-CoA C-acyltransferase(decarboxylating, oxoacyl- and enoyl-reducing), EC 1.3.1.9
   H+-c0 + NADH-c0 + (2E)-Decenoyl-[acp]-c0 => NAD-c0 + Decanoyl-ACP  (cytosol)
   Genes: NZ_KI912532_1_1936474_1935722 or NZ_KI912532_1_2278586_2280244 or NZ_KI912532_1_2784610_2785392 or NZ_KI912532_1_3248902_3250452 or NZ_KI912532_1_615450_613840

27. Decanoyl-[acyl-carrier protein]:malonyl-[acyl-carrier-protein] C-acyltransferase (decarboxylating), EC 2.3.1.179, 2.3.1.41
   H+-c0 + Decanoyl-ACP + Malonyl-acyl-carrierprotein--c0 => CO2-c0 + 3-oxododecanoyl-acp-c0 + ACP-c0  (cytosol)
   Genes: NZ_KI912532_1_2278586_2280244 or NZ_KI912532_1_2698540_2699496 or NZ_KI912532_1_2701574_2702806 or NZ_KI912532_1_3248902_3250452 or NZ_KI912532_1_615450_613840 or NZ_KI912532_1_937636_936392

28. (3R)-3-Hydroxydodecanoyl-[acyl-carrier-protein]:NADP+ oxidoreductase, EC 1.1.1.100
   NADP-c0 + D-3-Hydroxydodecanoyl-[acp]-c0 <=> H+-c0 + NADPH-c0 + 3-oxododecanoyl-acp-c0  (cytosol)
   Genes: NZ_KI912532_1_1567951_1567211 or NZ_KI912532_1_2278586_2280244 or NZ_KI912532_1_2700445_2701182 or NZ_KI912532_1_3248902_3250452 or NZ_KI912532_1_615450_613840

29. (3R)-3-Hydroxybutanoyl-[acyl-carrier protein]:NADP+ oxidoreductase, EC 1.1.1.100
   NADP-c0 + (R)-3-Hydroxybutanoyl-[acyl-carrier protein]-c0 <=> H+-c0 + NADPH-c0 + Acetoacetyl-ACP-c0  (cytosol)
   Genes: NZ_KI912532_1_1567951_1567211 or NZ_KI912532_1_2278586_2280244 or NZ_KI912532_1_2700445_2701182 or NZ_KI912532_1_3248902_3250452 or NZ_KI912532_1_615450_613840

30. Octanoyl-[acyl-carrier protein]:malonyl-CoA C-acyltransferase(decarboxylating, oxoacyl- and enoyl-reducing and thioester-hydrolysing), EC 2.3.1.85, 2.3.1.86
   H+-c0 + NADPH-c0 + (2E)-Octenoyl-[acp]-c0 => NADP-c0 + Octanoyl-ACP  (cytosol)
   Genes: NZ_KI912532_1_2278586_2280244 or NZ_KI912532_1_2784610_2785392 or NZ_KI912532_1_3248902_3250452 or NZ_KI912532_1_615450_613840

31. Dodecanoyl-[acyl-carrier protein]: malonyl-CoA C-acyltransferase(decarboxylating, oxoacyl- and enoyl-reducing and thioester-hydrolysing), EC 2.3.1.85, 2.3.1.86
   H+-c0 + NADPH-c0 + (2E)-Dodecenoyl-[acp]-c0 => NADP-c0 + Dodecanoyl-ACP  (cytosol)
   Genes: NZ_KI912532_1_2278586_2280244 or NZ_KI912532_1_2784610_2785392 or NZ_KI912532_1_3248902_3250452 or NZ_KI912532_1_615450_613840

32. Decanoyl-[acyl-carrier protein]:malonyl-CoA C-acyltransferase(decarboxylating, oxoacyl- and enoyl-reducing and thioester-hydrolysing), EC 2.3.1.85, 2.3.1.86
   H+-c0 + NADPH-c0 + (2E)-Decenoyl-[acp]-c0 => NADP-c0 + Decanoyl-ACP  (cytosol)
   Genes: NZ_KI912532_1_2278586_2280244 or NZ_KI912532_1_2784610_2785392 or NZ_KI912532_1_3248902_3250452 or NZ_KI912532_1_615450_613840

33. fatty-acyl-ACP hydrolase, EC 3.1.2.14
   H2O-c0 + Decanoyl-ACP => H+-c0 + ACP-c0 + Decanoate  (cytosol)

34. Hexanoyl-[acyl-carrier protein]:oxoacyl- and enoyl-reducing and thioester-hydrolysing), EC 2.3.1.85, 2.3.1.86
   H+-c0 + NADPH-c0 + (2E)-Hexenoyl-[acp]-c0 => NADP-c0 + Hexanoyl-ACP  (cytosol)
   Genes: NZ_KI912532_1_2278586_2280244 or NZ_KI912532_1_2784610_2785392 or NZ_KI912532_1_3248902_3250452 or NZ_KI912532_1_615450_613840

35. fatty-acyl-ACP hydrolase, EC 3.1.2.14
   H2O-c0 + Myristoyl-ACP => H+-c0 + ACP-c0 + Myristic acid  (cytosol)

36. fatty-acyl-ACP hydrolase, EC 3.1.2.14
   H2O-c0 + Octadecanoyl-ACP => H+-c0 + ACP-c0 + ocdca-c0  (cytosol)

37. RXN-9548, EC 3.1.2.14
   H2O-c0 + Stearoyl-[acyl-carrier protein] => H+-c0 + ACP-c0 + ocdca-c0  (cytosol)

38. (3R)-3-Hydroxybutanoyl-[acyl-carrier-protein] hydro-lyase, EC 2.3.1.86
   (R)-3-Hydroxyoctanoyl-[acyl-carrier protein]-c0 => H2O-c0 + (2E)-Octenoyl-[acp]-c0  (cytosol)
   Genes: NZ_KI912532_1_2278586_2280244 or NZ_KI912532_1_2838980_2838549 or NZ_KI912532_1_3248902_3250452 or NZ_KI912532_1_615450_613840